# De Novo Triacylglycerol Biosynthesis TG(16:1(9Z)/20:3(5Z,8Z,11Z)/20:5(5Z,8Z,11Z,14Z,17Z)) (SMP0021400, PW022275)

Organism: Homo sapiens
Category: Metabolite Pathway / Metabolic

## Summary
A triglyceride (TG, triacylglycerol, TAG, or triacylglyceride) is an ester derived from glycerol and three fatty acids. Triglycerides are the main constituents of body fat in humans and other animals, as well as vegetable fat. They are also present in the blood to enable the bidirectional transference of adipose fat and blood glucose from the liver, and are a major component of human skin oils. (Wikipedia) De novo biosynthesis of triglycerides is also known as the phosphatidic acid pathway, and it is mainly associated with the liver and adipose tissue. All membrane-localized enzymes are coloured dark green in the image. First, dihydroxyacetone phosphate (or glycerone phosphate) from glycolysis is used by the cytosolic enzyme glycerol-3-phosphate dehydrogenase [NAD(+)] to synthesize sn-glycerol 3-phosphate. Second, the mitochondrial outer membrane enzyme glycerol-3-phosphate acyltransferase esterifies an acyl-group to the sn-1 position of sn-glycerol 3-phosphate to form 1-acyl-sn-glycerol 3-phosphate (lysophosphatidic acid or LPA). The next three steps are localized to the endoplasmic reticulum membrane. The enzyme 1-acyl-sn-glycerol-3-phosphate acyltransferase converts LPA into phosphatidic acid (1,2-diacyl-sn-glycerol 3-phosphate) by esterifying an acyl-group to the sn-2 position of the glycerol backbone. Next, magnesium-dependent phosphatidate phosphatase catalyzes the conversion of phosphatidic acid into diacylglycerol. Last, the enzyme diacylglycerol O-acyltransferase synthesizes triacylglycerol from diacylglycerol and a fatty acyl-CoA.

## Proteins
Glycerol-3-phosphate acyltransferase 1, mitochondrial (GPAM, Q9HCL2); Glycerol-3-phosphate dehydrogenase [NAD(+)], cytoplasmic (GPD1, P21695); 1-acyl-sn-glycerol-3-phosphate acyltransferase alpha (AGPAT1, Q99943); Diacylglycerol O-acyltransferase 1 (DGAT1, O75907); Phosphatidate phosphatase LPIN1 (LPIN1, Q14693)

## Metabolites
Coenzyme A; DG(16:1(9Z)/20:3(5Z,8Z,11Z)/0:0); Dihydroxyacetone phosphate; Eicosapentaenoyl-CoA; Glycerol 3-phosphate; Hydrogen Ion; LPA(16:1(9Z)/0:0); Meadoyl-CoA; NAD; NADH; PA(16:1(9Z)/20:3(5Z,8Z,11Z)); Palmitoleyl-CoA; Phosphate; TG(16:1(9Z)/20:3(5Z,8Z,11Z)/20:5(5Z,8Z,11Z,14Z,17Z)); Water

## Steps
1. NADH + Dihydroxyacetone phosphate + Hydrogen Ion => NAD + Glycerol 3-phosphate; catalysed by Glycerol-3-phosphate dehydrogenase [NAD(+)], cytoplasmic (GPD1)
2. Palmitoleyl-CoA + Glycerol 3-phosphate => Coenzyme A + LPA(16:1(9Z)/0:0); catalysed by Glycerol-3-phosphate acyltransferase 1, mitochondrial (GPAM)
3. LPA(16:1(9Z)/0:0) + Meadoyl-CoA => Coenzyme A + PA(16:1(9Z)/20:3(5Z,8Z,11Z)); catalysed by 1-acyl-sn-glycerol-3-phosphate acyltransferase alpha (AGPAT1)
4. Water + PA(16:1(9Z)/20:3(5Z,8Z,11Z)) => Phosphate + DG(16:1(9Z)/20:3(5Z,8Z,11Z)/0:0); catalysed by Phosphatidate phosphatase LPIN1 (LPIN1)
5. Eicosapentaenoyl-CoA + DG(16:1(9Z)/20:3(5Z,8Z,11Z)/0:0) => Coenzyme A + TG(16:1(9Z)/20:3(5Z,8Z,11Z)/20:5(5Z,8Z,11Z,14Z,17Z)); catalysed by Diacylglycerol O-acyltransferase 1 (DGAT1)

## Linked pathways
Glycolysis via Dihydroxyacetone phosphate

## References
PMID 18238778, PMID 21873652, PMID 16214399, PMID 8944226, PMID 24549054, PMID 7772607, PMID 14702039, PMID 17974005